Cardiolipin Biosynthesis CL(12:0/16:1(9Z)/16:1(11Z)/28:0) (SMP0006622, PW007420)

Organism: Saccharomyces cerevisiae
Category: Metabolic

Summary
The biosynthesis of cardiolipin (CL) begins in the endoplasmic reticulum. Glycerone phosphate interacts with an NADPH resulting in the release of NADP and glycerol 3-phosphate. Glycerol 3-phosphate reacts with glycerol-3-phosphate O-acyltransferase resulting in the release of 1-acyl-sn-glycerol 3-phosphate (lysophosphatidic acid or LysoPA). The resulting compound reacts with an acyl-CoA via lysophosphatidate acyltransferase, resulting in the release of a phosphatidic acid (PA or 1,2-diacyl-sn-glycerol 3-phosphate). Phosphatidic acid is transported to the mitochondrial outer membrane. Once in, it gets transported into the mitochondrial inner membrane. The phosphatidic acid reacts with cytidine triphosphate through a phosphatidate cytidyltransferase resulting in the release of a CDP-diacylglycerol (CDP-DG). The resulting compound reacts with a glycerol 3-phosphate through a CDP-diacylglycerol-glycerol-3-phosphate 3-phosphatidyltransferase resulting in the release of cytidine monophosphate and phosphatidylglycerophosphate (PGP). PGP reacts with phosphatidylglycerophosphatase GEP4 resulting in the release of phosphatidylglycerol (PG). PG reacts with a CDP-DG through a cardiolipin synthase resulting in the release of CL and cytidine monophosphate. Cardiolipin remodelling begins with the removal of an acyl chain to form 1-monolysocardiolipin (1-MLCL) via the lipase Cld1p. This is followed by the enzyme Taz1p transferring an acyl chain from a phospholipid (e.g. phosphatidylcholine) to reform cardiolipin.

Reactions
1. Hydrogen Ion + Glycerone phosphate + NADPH => NADP + Glycerol 3-phosphate
2. (2E)-Hexadecenoyl-CoA + Glycerol 3-phosphate => Coenzyme A + 1-palmitoylglycerol 3-phosphate; catalysed by Glycerol-3-phosphate O-acyltransferase (GPT2, SCT1)
3. Palmityl-CoA + 1-palmitoylglycerol 3-phosphate => Coenzyme A + PA(12:0/16:1(9Z)); catalysed by oleoyl-CoA: lysophosphatidate acyltransferase (LOA1, ALE1, TGL4, SLC1, TGL5)
4. Transport: PA(12:0/16:1(9Z)) [Endoplasmic Reticulum] => PA(12:0/16:1(9Z)) [Mitochondrial Outer Membrane]; transporter: ERMES COMPLEX (MMM1, MDM12, MDM10, MDM34)
5. Transport: PA(12:0/16:1(9Z)) [Mitochondrial Outer Membrane] => PA(12:0/16:1(9Z)) [Inner Membrane]; transporter: Ups1/Mdm35p heterodimer (UPS1, MDM35)
6. PA(12:0/16:1(9Z)) + Cytidine triphosphate + Hydrogen Ion => CDP-DG(12:0/16:1(9Z)) + Pyrophosphate; catalysed by Phosphatidate cytidylyltransferase (CDS1, TAM41); EC 2.7.7.41
7. CDP-DG(12:0/16:1(9Z)) + Glycerol 3-phosphate => Cytidine monophosphate + PGP(16:0/16:0) + Hydrogen Ion; catalysed by CDP-diacylglycerol--glycerol-3-phosphate 3-phosphatidyltransferase (PGS1); EC 2.7.8.5
8. Water + PGP(16:0/16:0) => PG(16:0/16:0) + Phosphate; catalysed by Phosphatidylglycerophosphatase GEP4, mitochondrial (GEP4); EC 3.1.3.27
9. PG(16:0/16:0) + CDP-DG(16:1(11Z)/28:0) => Cytidine monophosphate + Hydrogen Ion + CL(12:0/16:1(9Z)/16:1(11Z)/28:0); catalysed by Cardiolipin synthase (CMP-forming) (CRD1); EC 2.7.8.41
10. CL(12:0/16:1(9Z)/16:1(11Z)/28:0) => CL(12:0/16:1(9Z)/16:1(11Z)/28:0) (the change is not specified)
11. CL(12:0/16:1(9Z)/16:1(11Z)/28:0) => 1-MLCL(0:0/16:0/16:0/16:0); catalysed by lipase Cldp1 (CENPK1137D_3078)
12. 1-MLCL(0:0/16:0/16:0/16:0) => 2-MLCL(16:0/16:0/16:0/0:0)
13. 2-MLCL(16:0/16:0/16:0/0:0) => 2-MLCL(16:0/16:0/16:0/0:0) (the change is not specified)
14. 2-MLCL(16:0/16:0/16:0/0:0) => CL(12:0/16:1(9Z)/16:1(11Z)/28:0); catalysed by transacylase Taz1p (CENPK1137D_1833)

Proteins
Glycerol-3-phosphate O-acyltransferase 2 (GPT2, P36148); Glycerol-3-phosphate O-acyltransferase 1 (SCT1, P32784); acyl-CoA:lyso-phospholipid acyltransferase (ALE1, Q08548); Probable 1-acyl-sn-glycerol-3-phosphate acyltransferase (SLC1, P33333); Lipase 4 (TGL4, P36165); Lysophosphatidic acid:oleoyl-CoA acyltransferase 1 (LOA1, Q06508); Lipase 5 (TGL5, Q12043); CDP-diacylglycerol--glycerol-3-phosphate 3-phosphatidyltransferase (PGS1, P25578); Phosphatidate cytidylyltransferase, mitochondrial (TAM41, P53230); Phosphatidylglycerophosphatase GEP4, mitochondrial (GEP4, P38812); Protein UPS1, mitochondrial (UPS1, Q05776); Mitochondrial distribution and morphology protein 34 (MDM34, P53083); Phosphatidate cytidylyltransferase (CDS1, P38221); Mitochondrial distribution and morphology protein 35 (MDM35, O60200); Maintenance of mitochondrial morphology protein 1 (MMM1, P41800); Mitochondrial distribution and morphology protein 10 (MDM10, P18409); Mitochondrial distribution and morphology protein 12 (MDM12, Q92328); Cardiolipin synthase (CMP-forming) (CRD1, Q07560); lipase Cldp1 (CENPK1137D_3078, N1P9W4); transacylase Taz1p (CENPK1137D_1833, N1NWI7)

Metabolites
(2E)-Hexadecenoyl-CoA; 1-MLCL(0:0/16:0/16:0/16:0); 1-palmitoylglycerol 3-phosphate; 2-MLCL(16:0/16:0/16:0/0:0); CDP-DG(12:0/16:1(9Z)); CDP-DG(16:1(11Z)/28:0); CL(12:0/16:1(9Z)/16:1(11Z)/28:0); Coenzyme A; Cytidine monophosphate; Cytidine triphosphate; Glycerol 3-phosphate; Glycerone phosphate; Hydrogen Ion; NADP; NADPH; PA(12:0/16:1(9Z)); PG(16:0/16:0); PGP(16:0/16:0); Palmityl-CoA; Phosphate; Pyrophosphate; Water